Nicotinate and nicotinamide metabolism in an organism or community that the file does not name
Subsystem of iNmo686_input (zoey-rw/soil_microbe_GEMs), a genome-scale metabolic model of an organism or community that the file does not name. It holds 14 reactions and 12 genes.
The model file names no subsystems; reactions are grouped by the subsystem or pathway that their identifiers have in BiGG, VMH, KEGG or MetaCyc, so a group may be only a fragment of its pathway.

1. ATP:NAD+ 2'-phosphotransferase, EC 2.7.1.23
   ATP + NAD => NADP + ADP + H+  (cytosol)
   Genes: NITMOv2_RS09625

2. NADPH:NAD+ oxidoreductase (B-specific), EC 1.6.1.1, 1.6.1.2, 1.6.1.3
   NAD + NADPH <=> NADH + NADP  (cytosol)
   Genes: NITMOv2_RS14845 or NITMOv2_RS05045 or NITMOv2_RS13755

3. NADP phosphatase, EC 3.1.3.-, 3.1.3.2
   H2O + NADP <=> NAD + Phosphate  (cytosol)
   Genes: unknown gene

4. L-aspartate oxidase, EC 1.4.3.16
   O2 + L-Aspartate => H2O2 + H+ + Iminoaspartate  (cytosol)
   Genes: N_moscoviensis_SEED.CDS.8637

5. quinolinate synthase, EC 2.5.1.72
   2 H2O + Phosphate + Quinolinate <=> Glycerone-phosphate + Iminoaspartate  (cytosol)
   Genes: NITMOv2_RS04365

6. Nicotinate-nucleotide:pyrophosphate phosphoribosyltransferase, EC 2.4.2.19
   H+ + PRPP + Quinolinate => CO2 + PPi + Nicotinate ribonucleotide  (cytosol)
   Genes: NITMOv2_RS11415

7. ATP:nicotinamide-nucleotide adenylyltransferase, EC 2.7.7.1, 2.7.7.18
   ATP + Nicotinate ribonucleotide <=> PPi + Deamido-NAD  (cytosol)
   Genes: NITMOv2_RS04475 or NITMOv2_RS04475

8. Deamino-NAD+:ammonia ligase (AMP-forming), EC 6.3.1.5, 6.3.5.1
   ATP + NH3 + Deamido-NAD => NAD + PPi + AMP + 2 H+  (cytosol)
   Genes: NITMOv2_RS05865

9. Deamido-NAD+:L-glutamine amido-ligase (AMP-forming), EC 6.3.5.1
   H2O + ATP + L-Glutamine + Deamido-NAD => NAD + PPi + AMP + L-Glutamate + 2 H+  (cytosol)
   Genes: NITMOv2_RS05865

10. NAD+ phosphohydrolase, EC 3.6.1.22, 3.6.1.9
   H2O + NAD => AMP + 2 H+ + Nicotinamide ribonucleotide  (cytosol)
   Genes: unknown gene

11. ATP:nicotinamide-nucleotide adenylyltransferase, EC 2.7.7.1, 2.7.7.18
   ATP + Nicotinamide ribonucleotide <=> NAD + PPi  (cytosol)
   Genes: NITMOv2_RS04475

12. Nicotinamide D-ribonucleotide phosphoribohydrolase, EC 3.2.2.14, 3.2.2.6
   H2O + Nicotinamide ribonucleotide => H+ + ribose-5-phosphate + Nicotinamide  (cytosol)
   Genes: unknown gene

13. Nicotinamide amidohydrolase, EC 3.5.1.19, 3.5.1.4
   H2O + Nicotinamide => NH3 + Niacin  (cytosol)
   Genes: NITMOv2_RS02980 or NITMOv2_RS17590

14. NAMNPP, EC 2.4.2.11, 6.3.4.21
   H2O + ATP + PRPP + Niacin => ADP + Phosphate + PPi + H+ + Nicotinate ribonucleotide  (cytosol)
   Genes: NITMOv2_RS17595